Microbial metabolism in diverse environments - Methanothrix thermoacetophila (part 2 of 2)
KEGG pathway mtp01120
Organism: Methanothrix thermoacetophila (Prokaryotes > Archaea > Methanobacteriota > Methanothrix)
Derived from the reference map by orthology, which does not show that the pathway is active here.

## Further reactions
* Acetyl-CoA <=> Pyruvate. 2 Reduced ferredoxin + Acetyl-CoA + CO2 + 2 H+ <=> 2 Oxidized ferredoxin + Pyruvate + CoA (R01196, EC 1.2.7.1). Catalysed by pyruvate ferredoxin oxidoreductase alpha subunit: Mthe_1646; pyruvate ferredoxin oxidoreductase beta subunit: Mthe_1645; pyruvate ferredoxin oxidoreductase delta subunit: Mthe_1647; pyruvate ferredoxin oxidoreductase gamma subunit: Mthe_1648.
* Pyruvate <=> Phosphoenolpyruvate. ATP + Pyruvate + H2O <=> AMP + Phosphoenolpyruvate + Orthophosphate (R00199, EC 2.7.9.2). Catalysed by pyruvate, water dikinase: Mthe_1637.
* Pyruvate <=> Oxaloacetate. ATP + Pyruvate + HCO3- <=> ADP + Orthophosphate + Oxaloacetate (R00344, EC 6.4.1.1). Catalysed by pyruvate carboxylase subunit A: Mthe_0794; pyruvate carboxylase subunit B: Mthe_1733.
* Isocitrate <=> cis-Aconitate. Isocitrate <=> cis-Aconitate + H2O (R01900, EC 4.2.1.3). Catalysed by aconitate hydratase: Mthe_0285.
* cis-Aconitate <=> Citrate. Citrate <=> cis-Aconitate + H2O (R01325, EC 4.2.1.3). Catalysed by aconitate hydratase: Mthe_0285.
* Oxaloacetate + Acetyl-CoA <=> Citrate. Citrate + CoA <=> Acetyl-CoA + H2O + Oxaloacetate (R00351, EC 2.3.3.3). Catalysed by citrate (Re)-synthase: Mthe_0336.
* 2-Oxoglutarate <=> L-Glutamate. L-Glutamate + NADP+ + H2O <=> 2-Oxoglutarate + Ammonia + NADPH + H+ (R00248, EC 1.4.1.13). Catalysed by glutamate synthase (NADPH) small chain: Mthe_1163.
* 5-Oxopentanoate <=> Glutarate. 5-Oxopentanoate + NAD+ + H2O <=> Glutarate + NADH + H+ (R02401, EC 1.2.1.20). Catalysed by succinate-semialdehyde dehydrogenase / glutarate-semialdehyde dehydrogenase: Mthe_0395.
* Glycine <=> L-Serine. 5,10-Methylenetetrahydrofolate + Glycine + H2O <=> Tetrahydrofolate + L-Serine (R00945, EC 2.1.2.1). Catalysed by glycine hydroxymethyltransferase: Mthe_1241.
* 2-Phospho-D-glycerate <=> Phosphoenolpyruvate. 2-Phospho-D-glycerate <=> Phosphoenolpyruvate + H2O (R00658, EC 4.2.1.11). Catalysed by enolase 1/2/3: Mthe_0833.
* D-Fructose 6-phosphate <=> alpha-D-Glucose 6-phosphate. alpha-D-Glucose 6-phosphate <=> D-Fructose 6-phosphate (R13199, EC 5.3.1.9). Catalysed by glucose-6-phosphate isomerase, archaeal: Mthe_1146.
* alpha-D-Glucose 6-phosphate <=> beta-D-Glucose 6-phosphate (R02739, EC 5.3.1.9). Catalysed by glucose-6-phosphate isomerase, archaeal: Mthe_1146.
* Phenylacetic acid <=> Phenylacetyl-CoA. ATP + Phenylacetic acid + CoA <=> AMP + Diphosphate + Phenylacetyl-CoA (R02539, EC 6.2.1.30). Catalysed by phenylacetate-CoA ligase: Mthe_0260, Mthe_0633.
* CO2 <=> Formate. Formate + NADP+ <=> CO2 + NADPH + H+ (R00134, EC 1.17.1.10). Catalysed by formate dehydrogenase (NADP+) alpha subunit: Mthe_0915.
* 10-Formyltetrahydrofolate <=> 5,10-Methenyltetrahydrofolate. 5,10-Methenyltetrahydrofolate + H2O <=> 10-Formyltetrahydrofolate + H+ (R01655, EC 3.5.4.9). Catalysed by methylenetetrahydrofolate dehydrogenase (NADP+) / methenyltetrahydrofolate cyclohydrolase: Mthe_1242.
* 5,10-Methenyltetrahydrofolate <=> 5,10-Methylenetetrahydrofolate. 5,10-Methylenetetrahydrofolate + NADP+ <=> 5,10-Methenyltetrahydrofolate + NADPH (R01220, EC 1.5.1.5). Catalysed by methylenetetrahydrofolate dehydrogenase (NADP+) / methenyltetrahydrofolate cyclohydrolase: Mthe_1242.
* Acetyl-CoA + Tetrahydrofolate <=> CO + 5-Methyltetrahydrofolate. Tetrahydrofolate + Acetyl-CoA <=> 5-Methyltetrahydrofolate + CoA + CO (R10243, EC 2.1.1.258, 2.3.1.169). Catalysed by acetyl-CoA decarbonylase/synthase, CODH/ACS complex subunit delta: Mthe_0288; acetyl-CoA decarbonylase/synthase, CODH/ACS complex subunit gamma: Mthe_0287.
* Fumarate <=> Succinate. Fumarate + Coenzyme M + Coenzyme B <=> Succinate + Coenzyme M 7-mercaptoheptanoylthreonine-phosphate heterodisulfide (R10660, EC 1.3.4.1). Catalysed by fumarate reductase (CoM/CoB) subunit B: Mthe_1652.
* 3-Sulfopyruvate <=> Sulfoacetaldehyde. 3-Sulfopyruvate <=> Sulfoacetaldehyde + CO2 (R05774, EC 4.1.1.79). Catalysed by sulfopyruvate decarboxylase subunit alpha: Mthe_1623; sulfopyruvate decarboxylase subunit beta: Mthe_1624.
* Sulfoacetaldehyde <=> Coenzyme M. [Protein]-S-sulfanyl-L-cysteine + Sulfoacetaldehyde + 4 Reduced ferredoxin + 4 H+ <=> [Protein]-L-cysteine + Coenzyme M + 4 Oxidized ferredoxin (R09153, EC 2.8.1.17). Catalysed by sulfoacetaldehyde sulfurtransferase: Mthe_1625.
* D-Glyceraldehyde <=> D-Glycerate. D-Glyceraldehyde + H2O + Oxidized ferredoxin <=> D-Glycerate + H+ + Reduced ferredoxin (R08571, EC 1.2.7.5). Catalysed by aldehyde:ferredoxin oxidoreductase: Mthe_0900.
* L-Aspartate <=> 4-Phospho-L-aspartate. ATP + L-Aspartate <=> ADP + 4-Phospho-L-aspartate (R00480, EC 2.7.2.4). Catalysed by aspartate kinase: Mthe_1253.
* 4-Phospho-L-aspartate <=> L-Aspartate 4-semialdehyde. L-Aspartate 4-semialdehyde + Orthophosphate + NADP+ <=> 4-Phospho-L-aspartate + NADPH + H+ (R02291, EC 1.2.1.11). Catalysed by aspartate-semialdehyde dehydrogenase: Mthe_1136.
* Adenylyl sulfate <=> 3'-Phosphoadenylyl sulfate. ATP + Adenylyl sulfate <=> ADP + 3'-Phosphoadenylyl sulfate (R00509, EC 2.7.1.25). Catalysed by adenylylsulfate kinase: Mthe_1043.
* (Z)-But-2-ene-1,2,3-tricarboxylate <=> (2S,3R)-3-Hydroxybutane-1,2,3-tricarboxylate. (2S,3R)-3-Hydroxybutane-1,2,3-tricarboxylate <=> (Z)-But-2-ene-1,2,3-tricarboxylate + H2O (R04425, EC 4.2.1.99). Catalysed by aconitate hydratase A / 2-methylisocitrate dehydratase: Mthe_0285.
* Acetate <=> Acetyl-CoA. ATP + Acetate + CoA <=> ADP + Acetyl-CoA + Orthophosphate (R00229, EC 6.2.1.13). Catalysed by acetate---CoA ligase (ADP-forming): Mthe_0554.
* Glycolate <=> Glyoxylate. Glycolate + Oxygen <=> Glyoxylate + Hydrogen peroxide (R00475, EC 1.1.3.15). Catalysed by glycolate dehydrogenase FAD-linked subunit: Mthe_1651.
* Glycolate <=> Glyoxylate. Glycolate + Acceptor <=> Glyoxylate + Reduced acceptor (R00476, EC 1.1.99.14). Catalysed by glycolate dehydrogenase FAD-linked subunit: Mthe_1651.
* Phosphoenolpyruvate <=> Enolpyruvoyl-2-diphospho-5'-guanosine. Phosphoenolpyruvate + GTP <=> Enolpyruvoyl-2-diphospho-5'-guanosine + Diphosphate (R12646, EC 2.7.7.105). Catalysed by 2-phospho-L-lactate/phosphoenolpyruvate guanylyltransferase: Mthe_0159.
* Enolpyruvoyl-2-diphospho-5'-guanosine + 7,8-Didemethyl-8-hydroxy-5-deazariboflavin <=> Dehydro coenzyme F420-0. Enolpyruvoyl-2-diphospho-5'-guanosine + 7,8-Didemethyl-8-hydroxy-5-deazariboflavin <=> GMP + Dehydro coenzyme F420-0 (R12648, EC 2.7.8.28). Catalysed by LPPG:FO 2-phospho-L-lactate transferase: Mthe_1438.
* Succinate semialdehyde <=> Succinate. Succinate semialdehyde + NAD+ + H2O <=> Succinate + NADH + H+ (R00713, EC 1.2.1.16). Catalysed by succinate-semialdehyde dehydrogenase / glutarate-semialdehyde dehydrogenase: Mthe_0395.
* Succinate semialdehyde <=> Succinate. Succinate semialdehyde + NADP+ + H2O <=> Succinate + NADPH + H+ (R00714, EC 1.2.1.16, 1.2.1.79). Catalysed by succinate-semialdehyde dehydrogenase / glutarate-semialdehyde dehydrogenase: Mthe_0395.
* L-Glutamate <=> L-Glutamine. 2 L-Glutamate + NADP+ <=> L-Glutamine + 2-Oxoglutarate + NADPH + H+ (R00114, EC 1.4.1.13). Catalysed by glutamate synthase (NADPH) small chain: Mthe_1163.
* L-Glutamate <=> L-Glutamyl-tRNA(Glu). tRNA(Glu) + L-Glutamate + ATP <=> L-Glutamyl-tRNA(Glu) + Diphosphate + AMP (R05578, EC 6.1.1.17). Catalysed by glutamyl-tRNA synthetase: Mthe_1466.
* L-Glutamyl-tRNA(Glu) <=> (S)-4-Amino-5-oxopentanoate. L-Glutamyl-tRNA(Glu) + NADPH + H+ <=> (S)-4-Amino-5-oxopentanoate + tRNA(Glu) + NADP+ (R04109, EC 1.2.1.70). Catalysed by glutamyl-tRNA reductase: Mthe_0049.
* (S)-4-Amino-5-oxopentanoate <=> 5-Aminolevulinate. 5-Aminolevulinate <=> (S)-4-Amino-5-oxopentanoate (R02272, EC 5.4.3.8). Catalysed by glutamate-1-semialdehyde 2,1-aminomutase: Mthe_1126.
* 5-Aminolevulinate <=> Porphobilinogen. 2 5-Aminolevulinate <=> Porphobilinogen + 2 H2O (R00036, EC 4.2.1.24). Catalysed by porphobilinogen synthase: Mthe_0050.
* Porphobilinogen <=> Hydroxymethylbilane. 4 Porphobilinogen + H2O <=> Hydroxymethylbilane + 4 Ammonia (R00084, EC 2.5.1.61). Catalysed by hydroxymethylbilane synthase: Mthe_1125.
* Hydroxymethylbilane <=> Uroporphyrinogen III. Hydroxymethylbilane <=> Uroporphyrinogen III + H2O (R03165, EC 4.2.1.75). Catalysed by uroporphyrinogen III methyltransferase / synthase: Mthe_1124.
* Uroporphyrinogen III <=> Precorrin 2. 2 S-Adenosyl-L-methionine + Uroporphyrinogen III <=> 2 S-Adenosyl-L-homocysteine + Precorrin 2 (R03194, EC 2.1.1.107). Catalysed by uroporphyrinogen III methyltransferase / synthase: Mthe_1124.
* Isocitrate <=> 2-Oxoglutarate. Isocitrate + NAD+ <=> 2-Oxoglutarate + CO2 + NADH + H+ (R00709, EC 1.1.1.41). Catalysed by isocitrate dehydrogenase (NAD+): Mthe_0549.
* 3-Phospho-D-glycerate <=> 3-Phosphonooxypyruvate. 3-Phospho-D-glycerate + NAD+ <=> 3-Phosphonooxypyruvate + NADH + H+ (R01513, EC 1.1.1.95). Catalysed by D-3-phosphoglycerate dehydrogenase / 2-oxoglutarate reductase: Mthe_1224.
* D-Fructose 6-phosphate <=> D-Fructose 1,6-bisphosphate. ADP + D-Fructose 6-phosphate <=> AMP + D-Fructose 1,6-bisphosphate (R05805, EC 2.7.1.146). Catalysed by ADP-dependent phosphofructokinase/glucokinase: Mthe_1214.
* D-Ribose 5-phosphate <=> 5-Phospho-alpha-D-ribose 1-diphosphate. ATP + D-Ribose 5-phosphate <=> AMP + 5-Phospho-alpha-D-ribose 1-diphosphate (R01049, EC 2.7.6.1). Catalysed by ribose-phosphate pyrophosphokinase: Mthe_0412.
* L-Serine <=> 5,10-Methylenetetrahydromethanopterin. L-Serine + 5,6,7,8-Tetrahydromethanopterin <=> 5,10-Methylenetetrahydromethanopterin + Glycine + H2O (R09099, EC 2.1.2.1). Catalysed by glycine hydroxymethyltransferase: Mthe_1241.
* 2-Phospho-D-glycerate <=> 3-Phospho-D-glycerate (R01518, EC 5.4.2.11, 5.4.2.12). Catalysed by 2,3-bisphosphoglycerate-dependent phosphoglycerate mutase: Mthe_0757; 2,3-bisphosphoglycerate-independent phosphoglycerate mutase: Mthe_0167, Mthe_0987; 2,3-bisphosphoglycerate-independent phosphoglycerate mutase: Mthe_0545.
* alpha-D-Glucose 6-phosphate <=> beta-D-Fructose 6-phosphate (R02740, EC 5.3.1.9). Catalysed by glucose-6-phosphate isomerase, archaeal: Mthe_1146.
* 4-Hydroxybenzoate <=> Phenol. 4-Hydroxybenzoate <=> Phenol + CO2 (R01238, EC 4.1.1.61). Catalysed by flavin prenyltransferase: Mthe_0501.
* Formate <=> CO2. Formate + Coenzyme F420 <=> CO2 + Reduced coenzyme F420 (R10797, EC 1.17.98.3). Catalysed by formate dehydrogenase (coenzyme F420) alpha subunit: Mthe_1339.
* Formylmethanofuran <=> Formate. Formylmethanofuran + H2O <=> Formate + Methanofuran (R08060, EC 1.2.7.12). Catalysed by formylmethanofuran dehydrogenase subunit A: Mthe_1097; formylmethanofuran dehydrogenase subunit B: Mthe_0977, Mthe_1096; formylmethanofuran dehydrogenase subunit C: Mthe_1098; formylmethanofuran dehydrogenase subunit D: Mthe_0976, Mthe_1095; 4Fe-4S ferredoxin: Mthe_1575; 4Fe-4S ferredoxin: Mthe_0978; formylmethanofuran dehydrogenase subunit E: Mthe_0774, Mthe_1665.
* Links Coenzyme M + 5-Methyl-H4SPT and 2-(Methylthio)ethanesulfonate + Tetrahydrosarcinapterin. 5-Methyl-H4SPT + Coenzyme M + 2 Sodium cation(side 1) <=> Tetrahydrosarcinapterin + 2-(Methylthio)ethanesulfonate + 2 Sodium cation(side 2) (R12291, EC 7.2.1.4). Catalysed by tetrahydromethanopterin S-methyltransferase subunit A: Mthe_1381; tetrahydromethanopterin S-methyltransferase subunit B: Mthe_1382; tetrahydromethanopterin S-methyltransferase subunit C: Mthe_1383; tetrahydromethanopterin S-methyltransferase subunit D: Mthe_1384; tetrahydromethanopterin S-methyltransferase subunit E: Mthe_1385; tetrahydromethanopterin S-methyltransferase subunit F: Mthe_1380; tetrahydromethanopterin S-methyltransferase subunit G: Mthe_1379; tetrahydromethanopterin S-methyltransferase subunit H: Mthe_1378, Mthe_1654.
* Formaldehyde <=> 5,10-Methylenetetrahydromethanopterin. 5,6,7,8-Tetrahydromethanopterin + Formaldehyde <=> 5,10-Methylenetetrahydromethanopterin + H2O (R08058, EC 4.2.1.147). Catalysed by bifunctional enzyme Fae/Hps: Mthe_0988.
* Coenzyme F420 <=> Reduced coenzyme F420. Coenzyme F420 + Hydrogen <=> Reduced coenzyme F420 (R03025, EC 1.12.98.1). Catalysed by coenzyme F420 hydrogenase subunit beta: Mthe_0174, Mthe_0959.
* L-Aspartate 4-semialdehyde <=> (2S,4S)-4-Hydroxy-2,3,4,5-tetrahydrodipicolinate. L-Aspartate 4-semialdehyde + Pyruvate <=> (2S,4S)-4-Hydroxy-2,3,4,5-tetrahydrodipicolinate + H2O (R10147, EC 4.3.3.7). Catalysed by 4-hydroxy-tetrahydrodipicolinate synthase: Mthe_0826.
* Ammonia <=> L-Glutamine. ATP + L-Glutamate + Ammonia <=> ADP + Orthophosphate + L-Glutamine (R00253, EC 6.3.1.2). Catalysed by glutamine synthetase: Mthe_0249, Mthe_0634.
* Thiosulfate <=> Sulfite. Thiosulfate + Cyanide ion <=> Sulfite + Thiocyanate (R01931, EC 2.8.1.1). Catalysed by thiosulfate/3-mercaptopyruvate sulfurtransferase: Mthe_0453, Mthe_0689, Mthe_0692, Mthe_1071, Mthe_1274, Mthe_1290.
* D-Glucose 1-phosphate <=> UDP-glucose. UTP + D-Glucose 1-phosphate <=> Diphosphate + UDP-glucose (R00289, EC 2.7.7.9). Catalysed by UTP--glucose-1-phosphate uridylyltransferase: Mthe_1080.
* UDP-glucose <=> UDP-glucuronate. UDP-glucose + H2O + 2 NAD+ <=> UDP-glucuronate + 2 NADH + 2 H+ (R00286, EC 1.1.1.22). Catalysed by UDPglucose 6-dehydrogenase: Mthe_0952, Mthe_1081.
* O-Phospho-L-serine <=> L-Serine. O-Phospho-L-serine + H2O <=> L-Serine + Orthophosphate (R00582, EC 3.1.3.3). Catalysed by phosphoserine phosphatase: Mthe_1682.
* Ethanol <=> Acetaldehyde. Ethanol + NAD+ <=> Acetaldehyde + NADH + H+ (R00754, EC 1.1.1.1). Catalysed by alcohol dehydrogenase, propanol-preferring: Mthe_0778.
* D-Fructose 1-phosphate <=> Glycerone phosphate. D-Fructose 1-phosphate <=> Glycerone phosphate + D-Glyceraldehyde (R02568, EC 4.1.2.13). Catalysed by fructose 1,6-bisphosphate aldolase/phosphatase: Mthe_1333; fructose-bisphosphate aldolase, class I: Mthe_1312; fructose-bisphosphate aldolase / 6-deoxy-5-ketofructose 1-phosphate synthase: Mthe_0380; fructose-bisphosphate aldolase / 2-amino-3,7-dideoxy-D-threo-hept-6-ulosonate synthase: Mthe_0532, Mthe_0617.
* beta-D-Glucose <=> beta-D-Glucose 6-phosphate. beta-D-Glucose + ADP <=> beta-D-Glucose 6-phosphate + AMP (R09086, EC 2.7.1.147). Catalysed by ADP-dependent phosphofructokinase/glucokinase: Mthe_1214.
* alpha-D-Glucose <=> alpha-D-Glucose 6-phosphate. alpha-D-Glucose + ADP <=> alpha-D-Glucose 6-phosphate + AMP (R09085, EC 2.7.1.147). Catalysed by ADP-dependent phosphofructokinase/glucokinase: Mthe_1214.
* D-Glucose 1-phosphate <=> alpha-D-Glucose 6-phosphate (R00959, EC 5.4.2.2). Catalysed by phosphomannomutase / phosphoglucomutase: Mthe_1258.
* Benzoyl phosphate <=> Benzoate. Benzoyl phosphate + H2O <=> Benzoate + Orthophosphate (R01421, EC 3.6.1.7). Catalysed by acylphosphatase: Mthe_0042.
* O-Phospho-L-homoserine <=> L-Threonine. O-Phospho-L-homoserine + H2O <=> L-Threonine + Orthophosphate (R01466, EC 4.2.3.1). Catalysed by threonine synthase: Mthe_1587.
* L-Homoserine <=> L-Aspartate 4-semialdehyde. L-Homoserine + NAD+ <=> L-Aspartate 4-semialdehyde + NADH + H+ (R01773, EC 1.1.1.3). Catalysed by homoserine dehydrogenase: Mthe_0845.
* L-Homoserine <=> L-Aspartate 4-semialdehyde. L-Homoserine + NADP+ <=> L-Aspartate 4-semialdehyde + NADPH + H+ (R01775, EC 1.1.1.3). Catalysed by homoserine dehydrogenase: Mthe_0845.
* N-Succinyl-LL-2,6-diaminoheptanedioate <=> LL-2,6-Diaminoheptanedioate. N-Succinyl-LL-2,6-diaminoheptanedioate + H2O <=> Succinate + LL-2,6-Diaminoheptanedioate (R02734, EC 3.5.1.18). Catalysed by succinyl-diaminopimelate desuccinylase: Mthe_0325.
* LL-2,6-Diaminoheptanedioate <=> meso-2,6-Diaminoheptanedioate (R02735, EC 5.1.1.7). Catalysed by diaminopimelate epimerase: Mthe_0454.
* meso-2,6-Diaminoheptanedioate <=> L-Lysine. meso-2,6-Diaminoheptanedioate <=> L-Lysine + CO2 (R00451, EC 4.1.1.20). Catalysed by diaminopimelate decarboxylase: Mthe_0745.
* L-Fuculose 1-phosphate <=> (S)-Lactaldehyde + Glycerone phosphate. L-Fuculose 1-phosphate <=> Glycerone phosphate + (S)-Lactaldehyde (R02262, EC 4.1.2.17). Catalysed by L-fuculose-phosphate aldolase: Mthe_1450.
* 2,3,4,5-Tetrahydrodipicolinate <=> (2S,4S)-4-Hydroxy-2,3,4,5-tetrahydrodipicolinate. 2,3,4,5-Tetrahydrodipicolinate + NAD+ + H2O <=> (2S,4S)-4-Hydroxy-2,3,4,5-tetrahydrodipicolinate + NADH + H+ (R04198, EC 1.17.1.8). Catalysed by 4-hydroxy-tetrahydrodipicolinate reductase: Mthe_0825.
* 2,3,4,5-Tetrahydrodipicolinate <=> (2S,4S)-4-Hydroxy-2,3,4,5-tetrahydrodipicolinate. 2,3,4,5-Tetrahydrodipicolinate + NADP+ + H2O <=> (2S,4S)-4-Hydroxy-2,3,4,5-tetrahydrodipicolinate + NADPH + H+ (R04199, EC 1.17.1.8). Catalysed by 4-hydroxy-tetrahydrodipicolinate reductase: Mthe_0825.
* N-Succinyl-LL-2,6-diaminoheptanedioate <=> N-Succinyl-2-L-amino-6-oxoheptanedioate. N-Succinyl-LL-2,6-diaminoheptanedioate + 2-Oxoglutarate <=> N-Succinyl-2-L-amino-6-oxoheptanedioate + L-Glutamate (R04475, EC 2.6.1.17). Catalysed by acetylornithine/N-succinyldiaminopimelate aminotransferase: Mthe_0313.
* trans-3-Chloro-2-propene-1-ol <=> trans-3-Chloroallyl aldehyde. trans-3-Chloro-2-propene-1-ol + NAD+ <=> trans-3-Chloroallyl aldehyde + NADH + H+ (R05233, EC 1.1.1.1). Catalysed by alcohol dehydrogenase, propanol-preferring: Mthe_0778.
* cis-3-Chloro-2-propene-1-ol <=> cis-3-Chloroallyl aldehyde. cis-3-Chloro-2-propene-1-ol + NAD+ <=> cis-3-Chloroallyl aldehyde + NADH + H+ (R05234, EC 1.1.1.1). Catalysed by alcohol dehydrogenase, propanol-preferring: Mthe_0778.
* 1-Hydroxymethylnaphthalene <=> 1-Naphthaldehyde. 1-Hydroxymethylnaphthalene + NAD+ <=> 1-Naphthaldehyde + NADH + H+ (R06917, EC 1.1.1.1). Catalysed by alcohol dehydrogenase, propanol-preferring: Mthe_0778.
* (2-Naphthyl)methanol <=> 2-Naphthaldehyde. (2-Naphthyl)methanol + NAD+ <=> 2-Naphthaldehyde + NADH + H+ (R06927, EC 1.1.1.1). Catalysed by alcohol dehydrogenase, propanol-preferring: Mthe_0778.
* 2,4-Diamino-6-nitrotoluene <=> 2,4-Diamino-6-hydroxylaminotoluene (R08034, EC 1.2.7.1, 1.2.7.4). Catalysed by pyruvate ferredoxin oxidoreductase alpha subunit: Mthe_1646; pyruvate ferredoxin oxidoreductase beta subunit: Mthe_1645; pyruvate ferredoxin oxidoreductase delta subunit: Mthe_1647; pyruvate ferredoxin oxidoreductase gamma subunit: Mthe_1648; anaerobic carbon-monoxide dehydrogenase iron sulfur subunit: Mthe_1340; anaerobic carbon-monoxide dehydrogenase catalytic subunit: Mthe_1216, Mthe_1341.

## Other genes on the map
* Mthe_0500: ABC transporter related protein [K00400]
* Mthe_0887: ABC transporter related protein [K00400]
* Mthe_0546: Methyl-coenzyme M reductase operon protein C [K03421]
* Mthe_0571: Methyl-coenzyme M reductase, protein D [K03422]

## Modules complete in this genome
* Methanogenesis, acetate => methane (M00357)
* F420 biosynthesis, archaea (M00378)
* Acetyl-CoA pathway, CO2 => acetyl-CoA (M00422)
* 2-Oxocarboxylic acid chain extension, 2-oxoglutarate => 2-oxoadipate => 2-oxopimelate => 2-oxosuberate (M00608)
* Methanogenesis, CO2 => methane (M00567)
* Pentose phosphate pathway, archaea, fructose-6P => ribose-5P (M00580)
* Coenzyme F430 biosynthesis, sirohydrochlorin => coenzyme F430 (M00836)
